Pathway: Nucleotide metabolism - Cucumis sativus (cucumber)
KEGG pathway csv01232
Organism: Cucumis sativus (cucumber) (Eukaryotes > Plants > Eudicots > Cucumber family)
Projected from a reference pathway through KEGG orthologs, so not all of it need apply to this organism.
Class: Pathway map

Deoxyribonucleotide biosynthesis, ADP/GDP/CDP/UDP => dATP/dGTP/dCTP/dUTP (module M00053, complete in this genome):
Step 1: ADP => dADP. dADP + Thioredoxin disulfide + H2O <=> Thioredoxin + ADP (R02017, EC 1.17.4.1). Catalysed by ribonucleoside-diphosphate reductase subunit M1: 101210105; ribonucleoside-diphosphate reductase subunit M2: 101222416.
Step 2: dADP <=> dATP. ATP + dADP <=> ADP + dATP (R01137, EC 2.7.4.6). Catalysed by nucleoside-diphosphate kinase: 101210301, 101212831, 101217169.
Step 3: New starting compound: GDP => dGDP. dGDP + Thioredoxin disulfide + H2O <=> GDP + Thioredoxin (R02019, EC 1.17.4.1). Catalysed by ribonucleoside-diphosphate reductase subunit M1: 101210105; ribonucleoside-diphosphate reductase subunit M2: 101222416.
Step 4: dGDP <=> dGTP. ATP + dGDP <=> ADP + dGTP (R01857, EC 2.7.4.6). Catalysed by nucleoside-diphosphate kinase: 101210301, 101212831, 101217169.
Step 5: New starting compound: CDP => dCDP. dCDP + Thioredoxin disulfide + H2O <=> Thioredoxin + CDP (R02024, EC 1.17.4.1). Catalysed by ribonucleoside-diphosphate reductase subunit M1: 101210105; ribonucleoside-diphosphate reductase subunit M2: 101222416.
Step 6: dCDP <=> dCTP. ATP + dCDP <=> ADP + dCTP (R02326, EC 2.7.4.6). Catalysed by nucleoside-diphosphate kinase: 101210301, 101212831, 101217169.
Step 7: New starting compound: UDP <=> dUDP. dUDP + Thioredoxin disulfide + H2O <=> Thioredoxin + UDP (R02018, EC 1.17.4.1). Catalysed by ribonucleoside-diphosphate reductase subunit M1: 101210105; ribonucleoside-diphosphate reductase subunit M2: 101222416.
Step 8: dUDP <=> dUTP. ATP + dUDP <=> ADP + dUTP (R02331, EC 2.7.4.6). Catalysed by nucleoside-diphosphate kinase: 101210301, 101212831, 101217169.

Pyrimidine deoxyribonucleotide biosynthesis, UDP => dTTP (module M00938, complete in this genome):
Step 1: UDP <=> dUDP. Reaction R02018 (101210105, 101222416), as in step 7 of module M00053.
Step 2: dUDP <=> dUTP. Reaction R02331 (101210301, 101212831, 101217169), as in step 8 of module M00053.
Step 3: dUTP => dUMP. dUTP + H2O <=> dUMP + Diphosphate (R02100, EC 3.6.1.23). Catalysed by dUTP diphosphatase: 101218654.
Step 4: dUMP => dTMP. dUMP + 5,10-Methylenetetrahydrofolate <=> Dihydrofolate + dTMP (R02101, EC 2.1.1.45). Catalysed by dihydrofolate reductase / thymidylate synthase: 101208660.
Step 5: dTMP => dTDP. ATP + dTMP <=> ADP + dTDP (R02094, EC 2.7.4.9). Catalysed by dTMP kinase: 101212270.
Step 6: dTDP <=> dTTP. ATP + dTDP <=> ADP + dTTP (R02093, EC 2.7.4.6). Catalysed by nucleoside-diphosphate kinase: 101210301, 101212831, 101217169.

Guanine ribonucleotide biosynthesis, IMP => GDP,GTP (module M00050, complete in this genome):
Step 1: IMP => Xanthosine 5'-phosphate. IMP + NAD+ + H2O <=> Xanthosine 5'-phosphate + NADH + H+ (R01130, EC 1.1.1.205). Catalysed by IMP dehydrogenase: 101217193.
Step 2: Xanthosine 5'-phosphate => GMP. ATP + Xanthosine 5'-phosphate + Ammonia <=> AMP + Diphosphate + GMP (R01230, EC 6.3.5.2). Catalysed by GMP synthase (glutamine-hydrolysing): 101217911. Alternatively: ATP + Xanthosine 5'-phosphate + L-Glutamine + H2O <=> AMP + Diphosphate + GMP + L-Glutamate (R01231, EC 6.3.5.2). Catalysed by GMP synthase (glutamine-hydrolysing): 101217911.
Step 3: GMP <=> GDP. ATP + GMP <=> ADP + GDP (R00332, EC 2.7.4.8). Catalysed by guanylate kinase: 101205413, 101212263, 101212920, 105434415.
Step 4: GDP <=> GTP. ATP + GDP <=> ADP + GTP (R00330, EC 2.7.4.6). Catalysed by nucleoside-diphosphate kinase: 101210301, 101212831, 101217169.

Pyrimidine ribonucleotide biosynthesis, UMP => UDP/UTP,CDP/CTP (module M00052, complete in this genome):
Step 1: UMP <=> UDP. ATP + UMP <=> ADP + UDP (R00158, EC 2.7.4.14, 2.7.4.22). Catalysed by uridylate kinase: 101221565; UMP-CMP kinase: 101204669, 101217681, 101223081.
Step 2: UDP <=> UTP. ATP + UDP <=> ADP + UTP (R00156, EC 2.7.4.6). Catalysed by nucleoside-diphosphate kinase: 101210301, 101212831, 101217169.
Step 3: UTP => CTP. ATP + UTP + Ammonia <=> ADP + Orthophosphate + CTP (R00571, EC 6.3.4.2). Catalysed by CTP synthase: 101203215, 101213614, 101219296. Alternatively: ATP + UTP + L-Glutamine + H2O <=> ADP + Orthophosphate + CTP + L-Glutamate (R00573, EC 6.3.4.2). Catalysed by CTP synthase: 101203215, 101213614, 101219296.
Step 4: CTP <=> CDP. ATP + CDP <=> ADP + CTP (R00570, EC 2.7.4.6). Catalysed by nucleoside-diphosphate kinase: 101210301, 101212831, 101217169.

Adenine ribonucleotide biosynthesis, IMP => ADP,ATP (module M00049, complete in this genome):
Step 1: IMP => N6-(1,2-Dicarboxyethyl)-AMP. GTP + IMP + L-Aspartate <=> GDP + Orthophosphate + N6-(1,2-Dicarboxyethyl)-AMP (R01135, EC 6.3.4.4). Catalysed by adenylosuccinate synthase: 101202854.
Step 2: N6-(1,2-Dicarboxyethyl)-AMP => AMP. N6-(1,2-Dicarboxyethyl)-AMP <=> Fumarate + AMP (R01083, EC 4.3.2.2). Catalysed by adenylosuccinate lyase: 101209967.
Step 3: AMP <=> ADP. ATP + AMP <=> 2 ADP (R00127, EC 2.7.4.3). Catalysed by adenylate kinase: 101203230, 101214286, 101215517, 101216714, 101217918, 101221935, 101221997; adenylate kinase: 101214103.
Step 4: ADP <=> ATP. ATP + NDP <=> ADP + Nucleoside triphosphate (R00331, EC 2.7.4.6). Catalysed by nucleoside-diphosphate kinase: 101210301, 101212831, 101217169.

Adenine ribonucleotide degradation, AMP => Urate (module M00958, partly present):
Step 1: AMP => IMP. AMP + H2O <=> IMP + Ammonia (R00181, EC 3.5.4.6). Catalysed by AMP deaminase: 101212419.
Step 2: IMP => Inosine. IMP + H2O <=> Inosine + Orthophosphate (R01126, EC 3.1.3.5). Catalysed by 5'/3'-nucleotidase: 101203747, 101206491.
Step 3: From the substrate of step 1: AMP => Adenosine. AMP + H2O <=> Adenosine + Orthophosphate (R00183, EC 3.1.3.5). Catalysed by 5'/3'-nucleotidase: 101203747, 101206491.
Step 4: Adenosine => Inosine. Reaction R01560. No gene is listed for this step.
Step 5: Inosine <=> Hypoxanthine. Reaction R01863. No gene is listed for this step.
Step 6: Hypoxanthine => Xanthine. Hypoxanthine + NAD+ + H2O <=> Xanthine + NADH + H+ (R01768, EC 1.17.1.4). Catalysed by xanthine dehydrogenase/oxidase: 101211977. Alternatively: Hypoxanthine + Oxygen + H2O <=> Xanthine + Hydrogen peroxide (R01769, EC 1.17.3.2). Catalysed by xanthine dehydrogenase/oxidase: 101211977.
Step 7: Xanthine => Urate. Xanthine + NAD+ + H2O <=> Urate + NADH + H+ (R02103, EC 1.17.1.4). Catalysed by xanthine dehydrogenase/oxidase: 101211977. Alternatively: Xanthine + H2O + Oxygen <=> Urate + Hydrogen peroxide (R02107, EC 1.17.3.2). Catalysed by xanthine dehydrogenase/oxidase: 101211977.

Further reactions:
- GMP => Guanosine. GMP + H2O <=> Guanosine + Orthophosphate (R01227, EC 3.1.3.5). Catalysed by 5'/3'-nucleotidase: 101203747, 101206491.
- ADP => AMP. ADP + H2O <=> AMP + Orthophosphate (R00122, EC 3.6.1.5). Catalysed by apyrase: 101203551; apyrase: 101220305.
- Adenine <=> AMP. AMP + Diphosphate <=> Adenine + 5-Phospho-alpha-D-ribose 1-diphosphate (R00190, EC 2.4.2.7). Catalysed by adenine phosphoribosyltransferase: 101208231, 101215432, 101216186, 101218731.
- Hypoxanthine => IMP. IMP + Diphosphate <=> Hypoxanthine + 5-Phospho-alpha-D-ribose 1-diphosphate (R01132, EC 2.4.2.8). Catalysed by hypoxanthine phosphoribosyltransferase: 101219321.
- GDP => GMP. GDP + H2O <=> GMP + Orthophosphate (R00328, EC 3.6.1.5). Catalysed by apyrase: 101203551; apyrase: 101220305.
- dGMP => Deoxyguanosine. dGMP + H2O <=> Deoxyguanosine + Orthophosphate (R01968, EC 3.1.3.5, 3.1.3.89). Catalysed by 5'/3'-nucleotidase: 101203747, 101206491; 5'-deoxynucleotidase: 101206032, 101213841.
- Guanine => GMP. GMP + Diphosphate <=> Guanine + 5-Phospho-alpha-D-ribose 1-diphosphate (R01229, EC 2.4.2.8). Catalysed by hypoxanthine phosphoribosyltransferase: 101219321.
- dGMP <=> dGDP. ATP + dGMP <=> ADP + dGDP (R02090, EC 2.7.4.8). Catalysed by guanylate kinase: 101205413, 101212263, 101212920, 105434415.
- CDP => CMP. CDP + H2O <=> CMP + Orthophosphate (R00514, EC 3.6.1.5). Catalysed by apyrase: 101203551; apyrase: 101220305.
- Uracil => UMP. UMP + Diphosphate <=> Uracil + 5-Phospho-alpha-D-ribose 1-diphosphate (R00966, EC 2.4.2.9). Catalysed by uracil phosphoribosyltransferase: 101209447.
- UMP => Uridine. UMP + H2O <=> Uridine + Orthophosphate (R00963, EC 3.1.3.5). Catalysed by 5'/3'-nucleotidase: 101203747, 101206491.
- Uridine => UMP. ATP + Uridine <=> ADP + UMP (R00964, EC 2.7.1.48). Catalysed by uridine kinase: 101207261, 101208611, 101210506, 101219714.
- Uridine => UMP. GTP + Uridine <=> GDP + UMP (R00968, EC 2.7.1.48). Catalysed by uridine kinase: 101207261, 101208611, 101210506, 101219714.
- Uridine => Uracil. Uridine + H2O <=> Uracil + D-Ribose (R01080, EC 3.2.2.3). Catalysed by uridine nucleosidase: 101211263, 101212058.
- CMP => Cytidine. CMP + H2O <=> Cytidine + Orthophosphate (R00511, EC 3.1.3.5, 3.1.3.91). Catalysed by 5'/3'-nucleotidase: 101203747, 101206491; 7-methylguanosine nucleotidase: 101208126.
- Cytidine => CMP. ATP + Cytidine <=> ADP + CMP (R00513, EC 2.7.1.48). Catalysed by uridine kinase: 101207261, 101208611, 101210506, 101219714.
- CMP <=> CDP. ATP + CMP <=> ADP + CDP (R00512, EC 2.7.4.14). Catalysed by UMP-CMP kinase: 101204669, 101217681, 101223081.
- Cytidine => CMP. GTP + Cytidine <=> GDP + CMP (R00517, EC 2.7.1.48). Catalysed by uridine kinase: 101207261, 101208611, 101210506, 101219714.
- Cytidine => Uridine. Cytidine + H2O <=> Uridine + Ammonia (R01878, EC 3.5.4.5). Catalysed by cytidine deaminase: 101209098.
- dCTP => dCMP. dCTP + H2O <=> dCMP + Diphosphate (R01668, EC 3.6.1.12). Catalysed by dCTP diphosphatase: 101204836, 101207880, 101213795, 105436154.
- dCMP => dUMP. dCMP + H2O <=> dUMP + Ammonia (R01663, EC 3.5.4.12). Catalysed by dCMP deaminase: 101203823.
- dUMP => dUDP. ATP + dUMP <=> ADP + dUDP (R02098, EC 2.7.4.9). Catalysed by dTMP kinase: 101212270.
- dUMP => Deoxyuridine. dUMP + H2O <=> Deoxyuridine + Orthophosphate (R02102, EC 3.1.3.5, 3.1.3.89). Catalysed by 5'/3'-nucleotidase: 101203747, 101206491; 5'-deoxynucleotidase: 101206032, 101213841.
- Deoxyuridine => dUMP. ATP + Deoxyuridine <=> ADP + dUMP (R02099, EC 2.7.1.21). Catalysed by thymidine kinase: 101217270, 101217271, 116402927.
- dCMP => Deoxycytidine. dCMP + H2O <=> Deoxycytidine + Orthophosphate (R01664, EC 3.1.3.5, 3.1.3.89). Catalysed by 5'/3'-nucleotidase: 101203747, 101206491; 5'-deoxynucleotidase: 101206032, 101213841.
- dCMP <=> dCDP. ATP + dCMP <=> ADP + dCDP (R01665, EC 2.7.4.14). Catalysed by UMP-CMP kinase: 101204669, 101217681, 101223081.
- Deoxycytidine => Deoxyuridine. Deoxycytidine + H2O <=> Deoxyuridine + Ammonia (R02485, EC 3.5.4.5). Catalysed by cytidine deaminase: 101209098.
- dTMP => Thymidine. dTMP + H2O <=> Thymidine + Orthophosphate (R01569, EC 3.1.3.5, 3.1.3.89). Catalysed by 5'/3'-nucleotidase: 101203747, 101206491; 5'-deoxynucleotidase: 101206032, 101213841.
- Thymidine => dTMP. ATP + Thymidine <=> ADP + dTMP (R01567, EC 2.7.1.21). Catalysed by thymidine kinase: 101217270, 101217271, 116402927.
- dTDP => dTMP. dTDP + H2O <=> dTMP + Orthophosphate (R02092, EC 3.6.1.5). Catalysed by apyrase: 101203551; apyrase: 101220305.
- dTTP => dTDP. dTTP + H2O <=> dTDP + Orthophosphate (R02095, EC 3.6.1.5). Catalysed by apyrase: 101203551; apyrase: 101220305.
- dTTP => dTMP. dTTP + H2O <=> dTMP + Diphosphate (R11323, EC 3.6.1.9). Catalysed by ectonucleotide pyrophosphatase/phosphodiesterase family member 1/3: 101204456.
- Adenosine <=> AMP. ATP + Adenosine <=> ADP + AMP (R00185, EC 2.7.1.20). Catalysed by adenosine kinase: 101203595, 101218678.
- Xanthine => Xanthosine 5'-phosphate. Xanthosine 5'-phosphate + Diphosphate <=> Xanthine + 5-Phospho-alpha-D-ribose 1-diphosphate (R02142, EC 2.4.2.8). Catalysed by hypoxanthine phosphoribosyltransferase: 101219321.
- Xanthosine 5'-phosphate => Xanthosine. Xanthosine 5'-phosphate + H2O <=> Xanthosine + Orthophosphate (R02719, EC 3.1.3.5). Catalysed by 5'/3'-nucleotidase: 101203747, 101206491.
- ATP => ADP. ATP + H2O <=> ADP + Orthophosphate (R00086, EC 3.6.1.15, 3.6.1.5). Catalysed by apyrase: 101203551; nucleoside-triphosphatase: 101203894; apyrase: 101220305.
- ATP => AMP. ATP + H2O <=> AMP + Diphosphate (R00087, EC 3.6.1.9). Catalysed by ectonucleotide pyrophosphatase/phosphodiesterase family member 1/3: 101204456.
- GTP => GDP. GTP + H2O <=> GDP + Orthophosphate (R00335, EC 3.6.1.5). Catalysed by apyrase: 101203551; apyrase: 101220305.
- GTP => GMP. GTP + H2O <=> GMP + Diphosphate (R00426, EC 3.6.1.9). Catalysed by ectonucleotide pyrophosphatase/phosphodiesterase family member 1/3: 101204456.
- UTP => UDP. UTP + H2O <=> UDP + Orthophosphate (R00159, EC 3.6.1.5). Catalysed by apyrase: 101203551; apyrase: 101220305.
- UTP => UMP. UTP + H2O <=> UMP + Diphosphate (R00662, EC 3.6.1.9). Catalysed by ectonucleotide pyrophosphatase/phosphodiesterase family member 1/3: 101204456.
- CTP => CMP. CTP + H2O <=> CMP + Diphosphate (R00515, EC 3.6.1.9). Catalysed by ectonucleotide pyrophosphatase/phosphodiesterase family member 1/3: 101204456.
- CTP => CDP. CTP + H2O <=> CDP + Orthophosphate (R00569, EC 3.6.1.5). Catalysed by apyrase: 101203551; apyrase: 101220305.
- XTP => Xanthosine 5'-phosphate. XTP + H2O <=> Xanthosine 5'-phosphate + Diphosphate (R02720, EC 3.6.1.66). Catalysed by XTP/dITP diphosphohydrolase: 101218429.
- dIDP <=> dITP. ATP + dIDP <=> ADP + dITP (R03530, EC 2.7.4.6). Catalysed by nucleoside-diphosphate kinase: 101210301, 101212831, 101217169.
- dITP => 2'-Deoxyinosine 5'-phosphate. dITP + H2O <=> 2'-Deoxyinosine 5'-phosphate + Diphosphate (R03531, EC 3.6.1.66). Catalysed by XTP/dITP diphosphohydrolase: 101218429.
- 2'-Deoxyinosine 5'-phosphate => Deoxyinosine. 2'-Deoxyinosine 5'-phosphate + H2O <=> Deoxyinosine + Orthophosphate (R12958, EC 3.1.3.5, 3.1.3.89). Catalysed by 5'/3'-nucleotidase: 101203747, 101206491; 5'-deoxynucleotidase: 101206032, 101213841.
- ITP => IDP. ITP + H2O <=> IDP + Orthophosphate (R00719, EC 3.6.1.5). Catalysed by apyrase: 101203551; apyrase: 101220305.
- IDP <=> ITP. ATP + IDP <=> ADP + ITP (R00722, EC 2.7.4.6). Catalysed by nucleoside-diphosphate kinase: 101210301, 101212831, 101217169.
- IDP => IMP. IDP + H2O <=> IMP + Orthophosphate (R00961, EC 3.6.1.5). Catalysed by apyrase: 101203551; apyrase: 101220305.
- dAMP <=> dADP. ATP + dAMP <=> ADP + dADP (R01547, EC 2.7.4.3). Catalysed by adenylate kinase: 101203230, 101214286, 101215517, 101216714, 101217918, 101221935, 101221997; adenylate kinase: 101214103.
- dAMP => Deoxyadenosine. dAMP + H2O <=> Deoxyadenosine + Orthophosphate (R02088, EC 3.1.3.5, 3.1.3.89). Catalysed by 5'/3'-nucleotidase: 101203747, 101206491; 5'-deoxynucleotidase: 101206032, 101213841.

Modules complete in this genome:
- Adenine ribonucleotide biosynthesis, IMP => ADP,ATP (M00049)
- Guanine ribonucleotide biosynthesis, IMP => GDP,GTP (M00050)
- Pyrimidine ribonucleotide biosynthesis, UMP => UDP/UTP,CDP/CTP (M00052)
- Deoxyribonucleotide biosynthesis, ADP/GDP/CDP/UDP => dATP/dGTP/dCTP/dUTP (M00053)
- Pyrimidine deoxyribonucleotide biosynthesis, UDP => dTTP (M00938)
